Glucosinolate biosynthesis in Alteromonas macleodii AltDE1
Subsystem of Path2Models BMID000000142257, a genome-scale metabolic model of Alteromonas macleodii AltDE1. It holds 3 reactions and 3 genes.
The model assigns no subsystems; reactions are grouped by the KEGG pathway of their KEGG reaction, so a group may be only a fragment of its pathway. Arrows are two-way because the pipeline did not curate directions.

reaction | equation | compartment | EC | gene rule | PMID
MNXR32586_i: L-Valine:2-oxoglutarate aminotransferase | 3-methyl-2-oxobutanoate + L-glutamate <-> L-valine zwitterion + 2-oxoglutarate | intracellular | 2.6.1.42, 2.6.1.6 | amad1_01975 or amad1_05575 or amad1_11645 | -
MNXR31743_i: L-Isoleucine:2-oxoglutarate aminotransferase | 2-oxoglutarate + L-isoleucine zwitterion <-> (S)-3-methyl-2-oxovalerate + L-glutamate | intracellular | 2.6.1.42, 2.6.1.67 | amad1_01975 or amad1_05575 | -
MNXR31792_i: L-Leucine:2-oxoglutarate aminotransferase | 4-methyl-2-oxopentanoate + L-glutamate <-> L-leucine zwitterion + 2-oxoglutarate | intracellular | 2.6.1.42, 2.6.1.6, 2.6.1.67 | amad1_01975 or amad1_05575 | -

Genes: amad1_01975, amad1_05575, amad1_11645